# Cardiolipin Biosynthesis CL(12:0/14:0/15:1(11Z)/27:0) (PW006181)

Organism: Saccharomyces cerevisiae S288C
Source: YMDB

## Proteins
Probable 1-acyl-sn-glycerol-3-phosphate acyltransferase (SLC1, YDL052C, P33333); Glycerol-3-phosphate O-acyltransferase 1 (GPT1, YBL011W, P32784); Glycerol-3-phosphate O-acyltransferase 2 (GPT2, YKR067W, P36148); Lysophospholipid acyltransferase (ALE1, YOR175C, Q08548); CDP-diacylglycerol--glycerol-3-phosphate 3-phosphatidyltransferase (PGS1, YCL004W, P25578); Phosphatidate cytidylyltransferase (CDS1, YBR029C, P38221); Cardiolipin synthase (CRD1, YDL142C, Q07560); Lipase 5 (TGL5, YOR081C, Q12043); Lipase 4 (TGL4, YKR089C, P36165); Phosphatidylglycerophosphatase GEP4, mitochondrial (GEP4, YHR100C, P38812); Taz1p (N1NWI7); Cld1p (N1P9W4); Mitochondrial distribution and morphology protein 35 (MDM35, YKL053C-A, O60200); Mitochondrial distribution and morphology protein 10 (MDM10, YAL010C, P18409); Maintenance of mitochondrial morphology protein 1 (MMM1, YLL006W, P41800); Mitochondrial distribution and morphology protein 34 (MDM34, YGL219C, P53083); Phosphatidate cytidylyltransferase, mitochondrial (TAM41, YGR046W, P53230); Protein UPS1, mitochondrial (UPS1, YLR193C, Q05776); Lysophosphatidic acid:oleoyl-CoA acyltransferase 1 (LOA1, YPR139C, Q06508); Mitochondrial distribution and morphology protein 12 (MDM12, YOL009C, Q92328)

## Metabolites
Coenzyme A; Glycerol 3-phosphate; Pyrophosphate; LPA(16:0/0:0); Cytidine triphosphate; Palmityl-CoA; Dihydroxyacetone phosphate; Cytidine monophosphate; NADPH; NADP; hexadec-2-enoyl-CoA; palmitoyl-CoA; hydron; water; phosphate; PA(16:0/16:1(9Z)); CL(12:0/14:0/15:1(11Z)/27:0); 1-MLCL(0:0/16:0/16:0/16:0); 2-MLCL(16:0/16:0/16:0/0:0); CDP-DG(12:0/14:0); CDP-DG(15:1(11Z)/27:0); PA(12:0/14:0); PGP(16:0/16:0); PG(16:0/16:0); Glycerone phosphate

## Reactions of these enzymes among the pathway's metabolites
1. PA(12:0/14:0) + Hydrogen Ion + Cytidine triphosphate => Pyrophosphate + CDP-DG(12:0/14:0); enzyme: Phosphatidate cytidylyltransferase (CDS1), Phosphatidate cytidylyltransferase, mitochondrial (TAM41)
2. CDP-DG(12:0/14:0) + Glycerol 3-phosphate => PGP(16:0/16:0) + Hydrogen Ion + Cytidine monophosphate; enzyme: CDP-diacylglycerol--glycerol-3-phosphate 3-phosphatidyltransferase (PGS1)
3. PGP(16:0/16:0) + water => phosphate + PG(16:0/16:0); enzyme: Phosphatidylglycerophosphatase GEP4, mitochondrial (GEP4)
4. PG(16:0/16:0) + CDP-DG(15:1(11Z)/27:0) => Cytidine monophosphate + Hydrogen Ion + CL(12:0/14:0/15:1(11Z)/27:0); enzyme: Cardiolipin synthase (CRD1)
5. CL(12:0/14:0/15:1(11Z)/27:0) => 1-MLCL(0:0/16:0/16:0/16:0); enzyme: Cld1p (N1P9W4)
6. 2-MLCL(16:0/16:0/16:0/0:0) => CL(12:0/14:0/15:1(11Z)/27:0); enzyme: Taz1p (N1NWI7)